De Novo Triacylglycerol Biosynthesis TG(18:1(9Z)/20:4(8Z,11Z,14Z,17Z)/22:2(13Z,16Z)) (SMP0075318, PW076334)

Organism: Bos taurus
Category: Metabolic

Description:
A triglyceride (TG, triacylglycerol, TAG, or triacylglyceride) is an ester derived from glycerol and three fatty acids. Triglycerides are the main constituents of body fat in humans and other animals, as well as vegetable fat. They are also present in the blood to enable the bidirectional transference of adipose fat and blood glucose from the liver, and are a major component of human skin oils (Wikipedia). De novo biosynthesis of triglycerides is also known as the phosphatidic acid pathway, and it is mainly associated with the liver and adipose tissue. All membrane-localized enzymes are coloured dark green in the image. First, dihydroxyacetone phosphate (or glycerone phosphate) from glycolysis is used by the cytosolic enzyme glycerol-3-phosphate dehydrogenase [NAD(+)] to synthesize sn-glycerol 3-phosphate. Second, the mitochondrial outer membrane enzyme glycerol-3-phosphate acyltransferase esterifies an acyl-group to the sn-1 position of sn-glycerol 3-phosphate to form 1-acyl-sn-glycerol 3-phosphate (lysophosphatidic acid or LPA). The next three steps are localized to the endoplasmic reticulum membrane. The enzyme 1-acyl-sn-glycerol-3-phosphate acyltransferase converts LPA into phosphatidic acid (1,2-diacyl-sn-glycerol 3-phosphate) by esterifying an acyl-group to the sn-2 position of the glycerol backbone. Next, magnesium-dependent phosphatidate phosphatase catalyzes the conversion of phosphatidic acid into diacylglycerol. Last, the enzyme diacylglycerol O-acyltransferase synthesizes triacylglycerol from diacylglycerol and a fatty acyl-CoA.

Proteins:
Glycerol-3-phosphate dehydrogenase [NAD(+)], cytoplasmic (GPD1, Q5EA88); Dihydroxyacetone phosphate acyltransferase (GNPAT, A4IF87); Lipin 1 (LPIN1, E1BPE8); Diacylglycerol O-acyltransferase 1 (DGAT1, Q8MK44); 1-acyl-sn-glycerol-3-phosphate acyltransferase alpha (AGPAT1, Q95JH2)

Metabolites:
Coenzyme A; DG(18:1(9Z)/20:4(8Z,11Z,14Z,17Z)/0:0); Dihydroxyacetone phosphate; Docosadienoyl-CoA; Eicosatetraenoyl-CoA; Glycerol 3-phosphate; Hydrogen Ion; LPA(18:1(9Z)/0:0); NAD; NADH; Oleoyl-CoA; PA(18:1(9Z)/20:4(8Z,11Z,14Z,17Z)); Phosphate; TG(18:1(9Z)/20:4(8Z,11Z,14Z,17Z)/22:2(13Z,16Z)); Water

Reactions:
1. NADH + Dihydroxyacetone phosphate + Hydrogen Ion => NAD + Glycerol 3-phosphate; catalysed by Glycerol-3-phosphate dehydrogenase [NAD(+)], cytoplasmic (GPD1)
2. Oleoyl-CoA + Glycerol 3-phosphate => Coenzyme A + LPA(18:1(9Z)/0:0); catalysed by Dihydroxyacetone phosphate acyltransferase (GNPAT)
3. Transport: LPA(18:1(9Z)/0:0) [Mitochondrial Outer Membrane] => LPA(18:1(9Z)/0:0) [Endoplasmic Reticulum Membrane]
4. LPA(18:1(9Z)/0:0) + Eicosatetraenoyl-CoA => Coenzyme A + PA(18:1(9Z)/20:4(8Z,11Z,14Z,17Z)); catalysed by 1-acyl-sn-glycerol-3-phosphate acyltransferase alpha (AGPAT1)
5. Water + PA(18:1(9Z)/20:4(8Z,11Z,14Z,17Z)) => DG(18:1(9Z)/20:4(8Z,11Z,14Z,17Z)/0:0) + Phosphate; catalysed by Lipin 1 (LPIN1)
6. DG(18:1(9Z)/20:4(8Z,11Z,14Z,17Z)/0:0) + Docosadienoyl-CoA => Coenzyme A + TG(18:1(9Z)/20:4(8Z,11Z,14Z,17Z)/22:2(13Z,16Z)); catalysed by Diacylglycerol O-acyltransferase 1 (DGAT1)

Linked pathways:
Glycolysis via Dihydroxyacetone phosphate